# Biosynthesis of nucleotide sugars - Fusarium musae
KEGG pathway fmu01250
Organism: Fusarium musae (Eukaryotes > Fungi > Ascomycetes > Sordariomycetes)
The steps and any description are KEGG's general ones. This genome's genes are matched to them by orthology.
Class: Pathway map

UDP-GlcNAc biosynthesis, eukaryotes, Fru-6P => UDP-GlcNAc (module M00892, complete in this genome):
Step 1: D-Fructose 6-phosphate => D-Glucosamine 6-phosphate. L-Glutamine + D-Fructose 6-phosphate <=> L-Glutamate + D-Glucosamine 6-phosphate (R00768, EC 2.6.1.16). Catalysed by glutamine---fructose-6-phosphate transaminase (isomerizing): GFA1 (J7337_000694).
Step 2: D-Glucosamine 6-phosphate => N-Acetyl-D-glucosamine 6-phosphate. Acetyl-CoA + D-Glucosamine 6-phosphate <=> CoA + N-Acetyl-D-glucosamine 6-phosphate (R02058, EC 2.3.1.4). Catalysed by glucosamine-phosphate N-acetyltransferase: J7337_007306, J7337_008892.
Step 3: N-Acetyl-D-glucosamine 6-phosphate <=> N-Acetyl-alpha-D-glucosamine 1-phosphate (R08193, EC 5.4.2.3). Catalysed by phosphoacetylglucosamine mutase: J7337_000760.
Step 4: N-Acetyl-alpha-D-glucosamine 1-phosphate => UDP-N-acetyl-alpha-D-glucosamine. UTP + N-Acetyl-alpha-D-glucosamine 1-phosphate <=> Diphosphate + UDP-N-acetyl-alpha-D-glucosamine (R00416, EC 2.7.7.23). Catalysed by UDP-N-acetylglucosamine/UDP-N-acetylgalactosamine diphosphorylase: J7337_001352.

UDP-Glc biosynthesis, Glc => UDP-Glc (module M00549, complete in this genome):
Step 1: alpha-D-Glucose => alpha-D-Glucose 6-phosphate. ATP + alpha-D-Glucose <=> ADP + alpha-D-Glucose 6-phosphate (R01786, EC 2.7.1.1). Catalysed by hexokinase: J7337_001039, J7337_002008, J7337_008250, J7337_008411, J7337_013159.
Step 2: alpha-D-Glucose 6-phosphate => D-Glucose 1-phosphate. D-Glucose 1-phosphate <=> alpha-D-Glucose 6-phosphate (R00959, EC 5.4.2.2). Catalysed by phosphoglucomutase: J7337_001150.
Step 3: D-Glucose 1-phosphate => UDP-glucose. UTP + D-Glucose 1-phosphate <=> Diphosphate + UDP-glucose (R00289, EC 2.7.7.9). Catalysed by UTP--glucose-1-phosphate uridylyltransferase: FYU1 (J7337_001018).

GDP-Man biosynthesis, Man => GDP-Man (module M01015, complete in this genome):
Step 1: D-Mannose => D-Mannose 6-phosphate. ATP + D-Mannose <=> ADP + D-Mannose 6-phosphate (R01326, EC 2.7.1.1). Catalysed by hexokinase: J7337_001039, J7337_002008, J7337_008250, J7337_008411, J7337_013159.
Step 2: D-Mannose 6-phosphate <=> D-Mannose 1-phosphate (R01818, EC 5.4.2.8). Catalysed by phosphomannomutase: PMM1 (J7337_002892), J7337_013587.
Step 3: D-Mannose 1-phosphate => GDP-mannose. GTP + D-Mannose 1-phosphate <=> Diphosphate + GDP-mannose (R00885, EC 2.7.7.13). Catalysed by mannose-1-phosphate guanylyltransferase: J7337_004270, MPG1 (J7337_008249).

UDP-Gal biosynthesis, Gal => UDP-Gal (module M00554, complete in this genome):
Step 1: alpha-D-Galactose => alpha-D-Galactose 1-phosphate. ATP + alpha-D-Galactose <=> ADP + alpha-D-Galactose 1-phosphate (R01092, EC 2.7.1.6). Catalysed by galactokinase: J7337_011541.
Step 2: alpha-D-Galactose 1-phosphate => UDP-alpha-D-galactose. UDP-glucose + alpha-D-Galactose 1-phosphate <=> D-Glucose 1-phosphate + UDP-alpha-D-galactose (R00955, EC 2.7.7.12). Catalysed by UDPglucose--hexose-1-phosphate uridylyltransferase: GAL7 (J7337_009479).

UDP-GlcA/GalA biosynthesis, UDP-Glc => UDP-GlcA => UDP-GalA (module M00999, complete in this genome):
Step 1: UDP-glucose => UDP-glucuronate. UDP-glucose + H2O + 2 NAD+ <=> UDP-glucuronate + 2 NADH + 2 H+ (R00286, EC 1.1.1.22). Catalysed by UDPglucose 6-dehydrogenase: J7337_011698.
Step 2: UDP-glucuronate <=> UDP-D-galacturonate (R01385, EC 5.1.3.6). Catalysed by UDP-glucuronate 4-epimerase: J7337_007390.

UDP-Galf biosynthesis, UDP-Glc => UDP-Galf (module M01004, complete in this genome):
Step 1: UDP-glucose <=> UDP-alpha-D-galactose (R00291, EC 5.1.3.2). Catalysed by UDP-glucose 4-epimerase: J7337_002115, J7337_009453.
Step 2: UDP-alpha-D-galactose <=> UDP-alpha-D-galactofuranose (R00505, EC 5.4.99.9). Catalysed by UDP-galactopyranose mutase: J7337_006667, J7337_011984.

GDP-D-Rha4N biosynthesis, Fru-6P => GDP-D-Rha4N (module M01006, partly present):
Step 1: D-Fructose 6-phosphate <=> D-Mannose 6-phosphate. D-Mannose 6-phosphate <=> D-Fructose 6-phosphate (R00772, EC 5.3.1.8). Catalysed by mannose-6-phosphate isomerase: J7337_004254, J7337_011961.
Step 2: D-Mannose 6-phosphate => D-Mannose 1-phosphate. Reaction R01818 (PMM1, J7337_013587), as in step 2 of module M01015.
Step 3: D-Mannose 1-phosphate => GDP-mannose. Reaction R00885 (J7337_004270, MPG1), as in step 3 of module M01015.
Step 4: GDP-mannose => GDP-4-dehydro-6-deoxy-D-mannose. GDP-mannose <=> GDP-4-dehydro-6-deoxy-D-mannose + H2O (R00888, EC 4.2.1.47). Catalysed by GDPmannose 4,6-dehydratase: J7337_001997.
Step 5: GDP-4-dehydro-6-deoxy-D-mannose => GDP-4-amino-4,6-dideoxy-alpha-D-mannose. Reaction R10460. No gene is listed for this step.

UDP-L-Rha biosynthesis, UDP-Glc => UDP-L-Rha (module M01021, partly present):
Step 1: UDP-glucose => UDP-4-dehydro-6-deoxy-D-glucose. Reaction R00293. No gene is listed for this step.
Step 2: UDP-4-dehydro-6-deoxy-D-glucose <=> UDP-4-keto-rhamnose (R08704, EC 1.1.1.-, 5.1.3.-). Catalysed by 3,5-epimerase/4-reductase: J7337_011163.
Step 3: UDP-4-keto-rhamnose => UDP-L-rhamnose. UDP-4-keto-rhamnose + NADPH + H+ <=> UDP-L-rhamnose + NADP+ (R08705, EC 1.1.1.-). Catalysed by 3,5-epimerase/4-reductase: J7337_011163.

Further reactions:
* N-Acetylneuraminate 9-phosphate => N-Acetylneuraminate. N-Acetylneuraminate 9-phosphate + H2O <=> N-Acetylneuraminate + Orthophosphate (R01805, EC 3.1.3.29). Catalysed by N-acylneuraminate-9-phosphatase: J7337_000130.
* N-Acetyl-alpha-D-galactosamine 1-phosphate => UDP-N-acetyl-D-galactosamine. UTP + N-Acetyl-alpha-D-galactosamine 1-phosphate <=> Diphosphate + UDP-N-acetyl-D-galactosamine (R10183, EC 2.7.7.83). Catalysed by UDP-N-acetylglucosamine/UDP-N-acetylgalactosamine diphosphorylase: J7337_001352.
* UDP-glucuronate => UDP-D-xylose. UDP-glucuronate <=> UDP-D-xylose + CO2 (R01384, EC 4.1.1.35). Catalysed by UDP-glucuronate decarboxylase: J7337_005019.
* myo-Inositol => D-Glucuronate. myo-Inositol + Oxygen <=> D-Glucuronate + H2O (R01184, EC 1.13.99.1). Catalysed by inositol oxygenase: J7337_005446.
* alpha-D-Glucose 6-phosphate <=> D-Fructose 6-phosphate (R13199, EC 5.3.1.9). Catalysed by glucose-6-phosphate isomerase: PGI1 (J7337_006488).
* D-Fructose => D-Fructose 6-phosphate. ATP + D-Fructose <=> ADP + D-Fructose 6-phosphate (R00760, EC 2.7.1.1). Catalysed by hexokinase: J7337_001039, J7337_002008, J7337_008250, J7337_008411, J7337_013159.
* D-Glucosamine => D-Glucosamine 6-phosphate. ATP + D-Glucosamine <=> ADP + D-Glucosamine 6-phosphate (R01961, EC 2.7.1.1). Catalysed by hexokinase: J7337_001039, J7337_002008, J7337_008250, J7337_008411, J7337_013159.

Modules complete in this genome:
* UDP-Glc biosynthesis, Glc => UDP-Glc (M00549)
* UDP-Gal biosynthesis, Gal => UDP-Gal (M00554)
* UDP-GlcNAc biosynthesis, eukaryotes, Fru-6P => UDP-GlcNAc (M00892)
* UDP-GlcA/GalA biosynthesis, UDP-Glc => UDP-GlcA => UDP-GalA (M00999)
* UDP-Galf biosynthesis, UDP-Glc => UDP-Galf (M01004)
* GDP-Man biosynthesis, Man => GDP-Man (M01015)
* GDP-Man biosynthesis, Fru-6P => GDP-Man (M01000)
